One subsystem of The Consensus Genome-Scale Metabolic Model of Yeast (hongzhonglu/digital_cell_course), a genome-scale metabolic model of Saccharomyces cerevisiae S288C: 31 reactions and 8 genes.

- (1->3)-beta-D-glucan [cell envelope] ⇌ (1->3)-beta-D-glucan [cytoplasm]. (1->3)-beta-D-glucan transport, no gene assigned.
- choline [cell envelope] ⇌ choline [cytoplasm]. choline transport, encoded by HNM1 [YGL077C] or PNS1 [YOR161C].
- ATP [cytoplasm] ⇌ ATP [cell envelope]. ATP transport, cytoplasm-cell envelope, no gene assigned.
- ADP [cytoplasm] ⇌ ADP [cell envelope]. ADP transport, cytoplasm-cell envelope, no gene assigned.
- H+ [cytoplasm] ⇌ H+ [cell envelope]. H+ transport, cytoplasm-cell envelope, no gene assigned.
- H2O [cytoplasm] ⇌ H2O [cell envelope]. H2O transport, cytoplasm-cell envelope, encoded by AQY2 [YLL052C] or YLL053C or AQY1 [YPR192W].
- phosphate [cytoplasm] ⇌ phosphate [cell envelope]. phosphate transport, cytoplasm-cell envelope, encoded by PHO87 [YCR037C] or PHO90 [YJL198W] or PHO84 [YML123C].
- palmitate [cell envelope] ⇌ palmitate [cytoplasm]. palmitate transport, cell envelope-cytoplasm, no gene assigned.
- palmitoleate [cell envelope] ⇌ palmitoleate [cytoplasm]. palmitoleate transport, cell envelope-cytoplasm, no gene assigned.
- stearate [cell envelope] ⇌ stearate [cytoplasm]. stearate transport, cell envelope-cytoplasm, no gene assigned.
- oleate [cell envelope] ⇌ oleate [cytoplasm]. oleate transport, cell envelope-cytoplasm, no gene assigned.
- icosanoyl-CoA [cell envelope] ⇌ icosanoyl-CoA [cytoplasm]. icosanoyl-CoA transport, cell envelope-cytoplasm, no gene assigned.
- docosanoyl-CoA [cell envelope] ⇌ docosanoyl-CoA [cytoplasm]. docosanoyl-CoA transport, cell envelope-cytoplasm, no gene assigned.
- tetracosanoyl-CoA [cell envelope] ⇌ tetracosanoyl-CoA [cytoplasm]. tetracosanoyl-CoA transport, cell envelope-cytoplasm, no gene assigned.
- hexacosanoyl-CoA [cell envelope] ⇌ hexacosanoyl-CoA [cytoplasm]. hexacosanoyl-CoA transport, cell envelope-cytoplasm, no gene assigned.
- 1-phosphatidyl-1D-myo-inositol 4,5-bisphosphate (1-16:0, 2-16:1) [cell envelope] ⇌ 1-phosphatidyl-1D-myo-inositol 4,5-bisphosphate (1-16:0, 2-16:1) [cytoplasm]. 1-phosphatidyl-1D-myo-inositol 4,5-bisphosphate (1-16:0, 2-16:1) transport, cell envelope-cytoplasm, no gene assigned.
- 1-phosphatidyl-1D-myo-inositol 4,5-bisphosphate (1-16:1, 2-16:1) [cell envelope] ⇌ 1-phosphatidyl-1D-myo-inositol 4,5-bisphosphate (1-16:1, 2-16:1) [cytoplasm]. 1-phosphatidyl-1D-myo-inositol 4,5-bisphosphate (1-16:1, 2-16:1) transport, cell envelope-cytoplasm, no gene assigned.
- 1-phosphatidyl-1D-myo-inositol 4,5-bisphosphate (1-18:0, 2-16:1) [cell envelope] ⇌ 1-phosphatidyl-1D-myo-inositol 4,5-bisphosphate (1-18:0, 2-16:1) [cytoplasm]. 1-phosphatidyl-1D-myo-inositol 4,5-bisphosphate (1-18:0, 2-16:1) transport, cell envelope-cytoplasm, no gene assigned.
- 1-phosphatidyl-1D-myo-inositol 4,5-bisphosphate (1-18:1, 2-16:1) [cell envelope] ⇌ 1-phosphatidyl-1D-myo-inositol 4,5-bisphosphate (1-18:1, 2-16:1) [cytoplasm]. 1-phosphatidyl-1D-myo-inositol 4,5-bisphosphate (1-18:1, 2-16:1) transport, cell envelope-cytoplasm, no gene assigned.
- 1-phosphatidyl-1D-myo-inositol 4,5-bisphosphate (1-16:0, 2-18:1) [cell envelope] ⇌ 1-phosphatidyl-1D-myo-inositol 4,5-bisphosphate (1-16:0, 2-18:1) [cytoplasm]. 1-phosphatidyl-1D-myo-inositol 4,5-bisphosphate (1-16:0, 2-18:1) transport, cell envelope-cytoplasm, no gene assigned.
- 1-phosphatidyl-1D-myo-inositol 4,5-bisphosphate (1-16:1, 2-18:1) [cell envelope] ⇌ 1-phosphatidyl-1D-myo-inositol 4,5-bisphosphate (1-16:1, 2-18:1) [cytoplasm]. 1-phosphatidyl-1D-myo-inositol 4,5-bisphosphate (1-16:1, 2-18:1) transport, cell envelope-cytoplasm, no gene assigned.
- 1-phosphatidyl-1D-myo-inositol 4,5-bisphosphate (1-18:0, 2-18:1) [cell envelope] ⇌ 1-phosphatidyl-1D-myo-inositol 4,5-bisphosphate (1-18:0, 2-18:1) [cytoplasm]. 1-phosphatidyl-1D-myo-inositol 4,5-bisphosphate (1-18:0, 2-18:1) transport, cell envelope-cytoplasm, no gene assigned.
- 1-phosphatidyl-1D-myo-inositol 4,5-bisphosphate (1-18:1, 2-18:1) [cell envelope] ⇌ 1-phosphatidyl-1D-myo-inositol 4,5-bisphosphate (1-18:1, 2-18:1) [cytoplasm]. 1-phosphatidyl-1D-myo-inositol 4,5-bisphosphate (1-18:1, 2-18:1) transport, cell envelope-cytoplasm, no gene assigned.
- 1-phosphatidyl-1D-myo-inositol 4-phosphate (1-16:0, 2-16:1) [cell envelope] ⇌ 1-phosphatidyl-1D-myo-inositol 4-phosphate (1-16:0, 2-16:1) [cytoplasm]. 1-phosphatidyl-1D-myo-inositol 4-phosphate (1-16:0, 2-16:1) transport, cell envelope-cytoplasm, no gene assigned.
- 1-phosphatidyl-1D-myo-inositol 4-phosphate (1-16:1, 2-16:1) [cell envelope] ⇌ 1-phosphatidyl-1D-myo-inositol 4-phosphate (1-16:1, 2-16:1) [cytoplasm]. 1-phosphatidyl-1D-myo-inositol 4-phosphate (1-16:1, 2-16:1) transport, cell envelope-cytoplasm, no gene assigned.
- 1-phosphatidyl-1D-myo-inositol 4-phosphate (1-18:0, 2-16:1) [cell envelope] ⇌ 1-phosphatidyl-1D-myo-inositol 4-phosphate (1-18:0, 2-16:1) [cytoplasm]. 1-phosphatidyl-1D-myo-inositol 4-phosphate (1-18:0, 2-16:1) transport, cell envelope-cytoplasm, no gene assigned.
- 1-phosphatidyl-1D-myo-inositol 4-phosphate (1-18:1, 2-16:1) [cell envelope] ⇌ 1-phosphatidyl-1D-myo-inositol 4-phosphate (1-18:1, 2-16:1) [cytoplasm]. 1-phosphatidyl-1D-myo-inositol 4-phosphate (1-18:1, 2-16:1) transport, cell envelope-cytoplasm, no gene assigned.
- 1-phosphatidyl-1D-myo-inositol 4-phosphate (1-16:0, 2-18:1) [cell envelope] ⇌ 1-phosphatidyl-1D-myo-inositol 4-phosphate (1-16:0, 2-18:1) [cytoplasm]. 1-phosphatidyl-1D-myo-inositol 4-phosphate (1-16:0, 2-18:1) transport, cell envelope-cytoplasm, no gene assigned.
- 1-phosphatidyl-1D-myo-inositol 4-phosphate (1-16:1, 2-18:1) [cell envelope] ⇌ 1-phosphatidyl-1D-myo-inositol 4-phosphate (1-16:1, 2-18:1) [cytoplasm]. 1-phosphatidyl-1D-myo-inositol 4-phosphate (1-16:1, 2-18:1) transport, cell envelope-cytoplasm, no gene assigned.
- 1-phosphatidyl-1D-myo-inositol 4-phosphate (1-18:0, 2-18:1) [cell envelope] ⇌ 1-phosphatidyl-1D-myo-inositol 4-phosphate (1-18:0, 2-18:1) [cytoplasm]. 1-phosphatidyl-1D-myo-inositol 4-phosphate (1-18:0, 2-18:1) transport, cell envelope-cytoplasm, no gene assigned.
- 1-phosphatidyl-1D-myo-inositol 4-phosphate (1-18:1, 2-18:1) [cell envelope] ⇌ 1-phosphatidyl-1D-myo-inositol 4-phosphate (1-18:1, 2-18:1) [cytoplasm]. 1-phosphatidyl-1D-myo-inositol 4-phosphate (1-18:1, 2-18:1) transport, cell envelope-cytoplasm, no gene assigned.

Genes: HNM1, PNS1, AQY2, YLL053C, AQY1, PHO87, PHO90, PHO84

Subsystem: Transport [c, ce]